Transport, Outer Membrane in an organism or community that the file does not name
Subsystem of lane821s003036_shovill (franciscozorrilla/soil_auxo), a genome-scale metabolic model of an organism or community that the file does not name. It holds 10 reactions.
The model file names no subsystems; reactions are grouped by the subsystem or pathway that their identifiers have in BiGG, VMH, KEGG or MetaCyc, so a group may be only a fragment of its pathway.

1. 2 5 diketo D gluconate transport via diffusion  extracellular to periplasm (25DKGLCNtex)
   2,5-diketo-D-gluconate [extracellular space] <-> 2,5-diketo-D-gluconate [periplasm]

2. 3-methylbutanoic acid transport via diffusion (extracellular to periplasm) (3MBtex)
   3-Methylbutanoic acid [extracellular space] <-> 3-Methylbutanoic acid [periplasm]

3. D amino valeric acid transport via diffusion  extracellular to periplasm (5APTNtex)
   5-Aminopentanoate [extracellular space] <-> 5-Aminopentanoate [periplasm]

4. Adenosine transport via diffusion (extracellular to periplasm) (ADNtex)
   Adenosine [extracellular space] <-> Adenosine [periplasm]

5. Fe-enterobactin transport via ton system (extracellular) (FEENTERtonex)
   Fe-enterobactin [extracellular space] + H+ [periplasm] -> Fe-enterobactin [periplasm] + H+ [cytosol]

6. Guanine transport via diffusion (extracellular to periplasm) (GUAtex)
   Guanine [extracellular space] <-> Guanine [periplasm]

7. Maltohexaose transport via diffusion (extracellular to periplasm) irreversible (MALTHXtexi)
   Maltohexaose [extracellular space] -> Maltohexaose [periplasm]

8. Cytosine transport in via diffusion (MCSNtex)
   5-Methylcytosine [extracellular space] <-> 5-Methylcytosine [periplasm]

9. Pentasulfonate transport via diffusion  extracellular to periplasm (PENTSOtex)
   Pentanesulfonate [extracellular space] <-> Pentanesulfonate [periplasm]

10. Uridine transport via diffusion (extracellular to periplasm) (URItex)
   Uridine [extracellular space] <-> Uridine [periplasm]